Metabolic pathways - Sphingomonas donggukensis (part 6 of 6)
KEGG pathway sdon01100
Organism: Sphingomonas donggukensis (Prokaryotes > Bacteria > Alphaproteobacteria > Sphingomonas)
Projected from a reference pathway through KEGG orthologs, so not all of it need apply to this organism.

## Further reactions
Indole <=> L-Tryptophan. L-Serine + Indole <=> L-Tryptophan + H2O (R00674, EC 4.2.1.20). Catalysed by tryptophan synthase alpha chain: trpA; tryptophan synthase beta chain: trpB.
3-Dehydroshikimate <=> Shikimate. Shikimate + NAD+ <=> 3-Dehydroshikimate + NADH + H+ (R06847, EC 1.1.1.24). Catalysed by quinate/shikimate dehydrogenase (NAD+): M9980_11075.
Pyridoxal phosphate <=> Pyridoxamine phosphate. Pyridoxamine phosphate + H2O + Oxygen <=> Pyridoxal phosphate + Ammonia + Hydrogen peroxide (R00277, EC 1.4.3.5). Catalysed by pyridoxamine 5'-phosphate oxidase: pdxH.
D-Glucono-1,5-lactone <=> beta-D-Glucose. beta-D-Glucose + NAD+ <=> D-Glucono-1,5-lactone + NADH + H+ (R01520, EC 1.1.1.47). Catalysed by glucose 1-dehydrogenase: M9980_12850.
D-Glucono-1,5-lactone <=> beta-D-Glucose. beta-D-Glucose + NADP+ <=> D-Glucono-1,5-lactone + NADPH + H+ (R01521, EC 1.1.1.47). Catalysed by glucose 1-dehydrogenase: M9980_12850.
2-Dehydro-3-deoxy-D-gluconate <=> (4S)-4,6-Dihydroxy-2,5-dioxohexanoate. 2-Dehydro-3-deoxy-D-gluconate + NAD+ <=> (4S)-4,6-Dihydroxy-2,5-dioxohexanoate + NADH + H+ (R01542, EC 1.1.1.127). Catalysed by 2-dehydro-3-deoxy-D-gluconate 5-dehydrogenase: kduD (M9980_07730).
O-Phospho-L-serine <=> L-Cysteine. O-Phospho-L-serine + Hydrogen sulfide <=> L-Cysteine + Orthophosphate (R07274, EC 2.5.1.47). Catalysed by cysteine synthase: cysK, M9980_07780.
Thymidine <=> dTMP. ATP + Thymidine <=> ADP + dTMP (R01567, EC 2.7.1.21). Catalysed by thymidine kinase: M9980_14250.
dTTP <=> dTMP. dTTP + H2O <=> dTMP + Diphosphate (R11323, EC 3.6.1.9, 3.6.1.-). Catalysed by nucleoside triphosphate diphosphatase: mazG; nucleoside triphosphate pyrophosphatase: M9980_07865, M9980_12090.
Thymidine <=> dTMP. dTMP + H2O <=> Thymidine + Orthophosphate (R01569, EC 3.1.3.5). Catalysed by 5'/3'-nucleotidase: surE.
3-Hydroxypimeloyl-CoA <=> 3-Oxopimeloyl-CoA. 3-Hydroxypimeloyl-CoA + NAD+ <=> 3-Oxopimeloyl-CoA + NADH + H+ (R05305, EC 1.1.1.35). Catalysed by 3-hydroxyacyl-CoA dehydrogenase: M9980_04810.
3-Oxopimeloyl-CoA <=> Glutaryl-CoA. 3-Oxopimeloyl-CoA + CoA <=> Glutaryl-CoA + Acetyl-CoA (R05586, EC 2.3.1.16). Catalysed by acetyl-CoA acyltransferase: M9980_09570, M9980_13350, M9980_14180.
Biotin <=> Biotinyl-5'-AMP. ATP + Biotin <=> Diphosphate + Biotinyl-5'-AMP (R01074, EC 6.3.4.15). Catalysed by BirA family transcriptional regulator, biotin operon repressor / biotin---[acetyl-CoA-carboxylase] ligase: M9980_05005.
Biotinyl-5'-AMP <=> Holo-[carboxylase]. Biotinyl-5'-AMP + Apo-[carboxylase] <=> AMP + Holo-[carboxylase] (R05145, EC 6.3.4.15). Catalysed by BirA family transcriptional regulator, biotin operon repressor / biotin---[acetyl-CoA-carboxylase] ligase: M9980_05005.
HCO3- <=> CO2. HCO3- + H+ <=> CO2 + H2O (R10092, EC 4.2.1.1). Catalysed by carbonic anhydrase: M9980_05280, M9980_05965; carbonic anhydrase: M9980_03990.
Maltose <=> D-Glucose. Maltose + H2O <=> 2 D-Glucose (R00028, EC 3.2.1.20). Catalysed by alpha-glucosidase: M9980_02900, M9980_02905.
Tetrahydrobiopterin <=> 4a-Hydroxytetrahydrobiopterin. L-Phenylalanine + Tetrahydrobiopterin + Oxygen <=> L-Tyrosine + 4a-Hydroxytetrahydrobiopterin (R07211, EC 1.14.16.1). Catalysed by phenylalanine-4-hydroxylase: phhA.
4a-Hydroxytetrahydrobiopterin <=> Dihydrobiopterin. 4a-Hydroxytetrahydrobiopterin <=> Dihydrobiopterin + H2O (R04734, EC 4.2.1.96). Catalysed by 4a-hydroxytetrahydrobiopterin dehydratase: M9980_10490.
Tetrahydrobiopterin <=> 7,8-Dihydrobiopterin. Tetrahydrobiopterin + NADP+ <=> 7,8-Dihydrobiopterin + NADPH + H+ (R11765, EC 1.5.1.3). Catalysed by dihydrofolate reductase: M9980_00675.
Naringenin <=> Naringenin 7-O-beta-D-glucoside. Naringenin 7-O-beta-D-glucoside + H2O <=> Naringenin + beta-D-Glucose (R13081, EC 3.2.1.21). Catalysed by beta-glucosidase: bglX; beta-glucosidase: M9980_13260.
(S)-4-Hydroxymandelonitrile <=> Dhurrin. Dhurrin + H2O <=> (S)-4-Hydroxymandelonitrile + beta-D-Glucose (R10035, EC 3.2.1.21). Catalysed by beta-glucosidase: bglX; beta-glucosidase: M9980_13260.
3-Dehydrosphinganine <=> Oxidized ceramide. 3-Dehydrosphinganine + Acyl-CoA <=> Oxidized ceramide + CoA (R13552, EC 2.3.1.-). Catalysed by bacterial ceramide synthase: M9980_06750.
Reduced FMN <=> FMN. Reduced FMN + NADP+ <=> FMN + NADPH + H+ (R05706, EC 1.5.1.38). Catalysed by FMN reductase: M9980_13735.
2-Hydroxy-5-carboxymethylmuconate semialdehyde <=> 5-Carboxymethyl-2-hydroxymuconate. 2-Hydroxy-5-carboxymethylmuconate semialdehyde + NADP+ + H2O <=> 5-Carboxymethyl-2-hydroxymuconate + NADPH + H+ (R04419, EC 1.1.1.312). Catalysed by 2-hydroxy-4-carboxymuconate semialdehyde hemiacetal dehydrogenase: M9980_11030.
S-(Hydroxymethyl)glutathione <=> S-Formylglutathione. S-(Hydroxymethyl)glutathione + NAD+ <=> S-Formylglutathione + NADH + H+ (R06983, EC 1.1.1.284). Catalysed by S-(hydroxymethyl)glutathione dehydrogenase / alcohol dehydrogenase: M9980_04775, M9980_08725.
S-Formylglutathione <=> Formate. S-Formylglutathione + H2O <=> Formate + Glutathione (R00527, EC 3.1.2.12). Catalysed by S-formylglutathione hydrolase: fghA (M9980_10725).
Molybdoenzyme molybdenum cofactor <=> Guanylyl molybdenum cofactor. Molybdoenzyme molybdenum cofactor + GTP <=> Guanylyl molybdenum cofactor + Diphosphate (R11581, EC 2.7.7.77). Catalysed by molybdenum cofactor guanylyltransferase: M9980_04035.
Molybdoenzyme molybdenum cofactor <=> Cytidylyl molybdenum cofactor. Molybdoenzyme molybdenum cofactor + CTP <=> Cytidylyl molybdenum cofactor + Diphosphate (R11582, EC 2.7.7.76). Catalysed by molybdenum cofactor cytidylyltransferase: M9980_00075.
Ureidoacrylate <=> Aminoacrylate. Ureidoacrylate + H2O <=> Aminoacrylate + Carbamate (R09980, EC 3.5.1.110). Catalysed by ureidoacrylate peracid hydrolase: rutB.
Propanoate <=> Propanoyl-CoA. ATP + Propanoate + CoA <=> AMP + Diphosphate + Propanoyl-CoA (R00925, EC 6.2.1.1). Catalysed by acetyl-CoA synthetase: acs.
myo-Inositol 4-phosphate <=> myo-Inositol. myo-Inositol 4-phosphate + H2O <=> myo-Inositol + Orthophosphate (R01186, EC 3.1.3.25). Catalysed by myo-inositol-1(or 4)-monophosphatase: M9980_04925, M9980_08425.
Agmatine <=> N-Carbamoylputrescine. Agmatine + H2O <=> N-Carbamoylputrescine + Ammonia (R01416, EC 3.5.3.12). Catalysed by agmatine deiminase: M9980_09090.
N-Carbamoylputrescine <=> Putrescine. N-Carbamoylputrescine + H2O <=> Putrescine + CO2 + Ammonia (R01152, EC 3.5.1.53). Catalysed by N-carbamoylputrescine amidase: aguB (M9980_09070).
4-Aminobutyraldehyde <=> 4-Aminobutanoate. 4-Aminobutyraldehyde + NADP+ + H2O <=> 4-Aminobutanoate + NADPH + H+ (R01986, EC 1.2.1.3). Catalysed by aldehyde dehydrogenase (NAD+): M9980_13445.
4-Aminobutyraldehyde <=> 4-Aminobutanoate. 4-Aminobutyraldehyde + NAD+ + H2O <=> 4-Aminobutanoate + NADH + H+ (R02549, EC 1.2.1.3). Catalysed by aldehyde dehydrogenase (NAD+): M9980_13445.
3,4-Dihydroxymandelaldehyde <=> 3,4-Dihydroxyphenylethyleneglycol. 3,4-Dihydroxyphenylethyleneglycol + NAD+ <=> 3,4-Dihydroxymandelaldehyde + NADH + H+ (R04880, EC 1.1.1.1). Catalysed by S-(hydroxymethyl)glutathione dehydrogenase / alcohol dehydrogenase: M9980_04775, M9980_08725.
L-Glutamate 5-semialdehyde <=> L-Glutamate. L-Glutamate 5-semialdehyde + NAD+ + H2O <=> L-Glutamate + NADH + H+ (R00245, EC 1.2.1.88). Catalysed by RHH-type transcriptional regulator, proline utilization regulon repressor / proline dehydrogenase / delta 1-pyrroline-5-carboxylate dehydrogenase: M9980_13360.
3'-Phosphoadenylyl sulfate <=> Adenylyl sulfate. 3'-Phosphoadenylyl sulfate + H2O <=> Adenylyl sulfate + Orthophosphate (R00508, EC 3.1.3.7). Catalysed by 3'(2'), 5'-bisphosphate nucleotidase: M9980_07000.
Parapyruvate <=> Pyruvate. Parapyruvate <=> 2 Pyruvate (R00008, EC 4.1.3.17). Catalysed by 4-hydroxy-4-methyl-2-oxoglutarate aldolase: M9980_11065.
sn-Glycerol 3-phosphate <=> Glycerone phosphate. sn-Glycerol 3-phosphate + NAD+ <=> Glycerone phosphate + NADH + H+ (R00842, EC 1.1.1.94). Catalysed by glycerol-3-phosphate dehydrogenase (NAD(P)+): M9980_00335.
sn-Glycerol 3-phosphate <=> Glycerone phosphate. sn-Glycerol 3-phosphate + NADP+ <=> Glycerone phosphate + NADPH + H+ (R00844, EC 1.1.1.94). Catalysed by glycerol-3-phosphate dehydrogenase (NAD(P)+): M9980_00335.
sn-Glycerol 3-phosphate <=> Glycerol. ATP + Glycerol <=> ADP + sn-Glycerol 3-phosphate (R00847, EC 2.7.1.30). Catalysed by glycerol kinase: glpK (M9980_04840).
sn-Glycerol 3-phosphate <=> Glycerone phosphate. sn-Glycerol 3-phosphate + FAD <=> Glycerone phosphate + FADH2 (R00848, EC 1.1.5.3). Catalysed by glycerol-3-phosphate dehydrogenase: glpD (M9980_12825).
sn-Glycerol 3-phosphate <=> 1-Acyl-sn-glycerol 3-phosphate. Acyl phosphate + sn-Glycerol 3-phosphate <=> 1-Acyl-sn-glycerol 3-phosphate + Orthophosphate (R12241, EC 2.3.1.275). Catalysed by acyl phosphate:glycerol-3-phosphate acyltransferase: plsY (M9980_10165).
5-Dehydro-4-deoxy-D-glucuronate <=> (4S)-4,6-Dihydroxy-2,5-dioxohexanoate (R04383, EC 5.3.1.17). Catalysed by 4-deoxy-L-threo-5-hexosulose-uronate ketol-isomerase: kduI (M9980_07725).
CDP-diacylglycerol <=> Phosphatidylglycerophosphate. CDP-diacylglycerol + sn-Glycerol 3-phosphate <=> CMP + Phosphatidylglycerophosphate (R01801, EC 2.7.8.5). Catalysed by CDP-diacylglycerol---glycerol-3-phosphate 3-phosphatidyltransferase: pgsA (M9980_07140).
Cardiolipin <=> Phosphatidylglycerol. 2 Phosphatidylglycerol <=> Cardiolipin + Glycerol (R07390, EC 2.7.8.-). Catalysed by cardiolipin synthase A/B: cls (M9980_09845), M9980_10735.
D-Glucose 6-phosphate <=> D-Glucose. ATP + D-Glucose <=> ADP + D-Glucose 6-phosphate (R00299, EC 2.7.1.2). Catalysed by glucokinase: glk.
D-Glucose 6-phosphate <=> D-Fructose 6-phosphate (R00771, EC 5.3.1.9). Catalysed by glucose-6-phosphate isomerase: pgi.
D-Glucose 6-phosphate <=> 1D-myo-Inositol 3-phosphate (R07324, EC 5.5.1.4). Catalysed by myo-inositol-1-phosphate synthase: M9980_08400.
Glutathione <=> Cys-Gly. Glutathione + H2O <=> Cys-Gly + L-Glutamate (R00494, EC 3.4.19.13). Catalysed by gamma-glutamyltranspeptidase / glutathione hydrolase: ggt (M9980_07945).
Cys-Gly <=> Glycine + L-Cysteine. Cys-Gly + H2O <=> L-Cysteine + Glycine (R00899, EC 3.4.11.1, 3.4.11.2). Catalysed by leucyl aminopeptidase: M9980_03900, M9980_04560; aminopeptidase N: pepN (M9980_10365).
Glutathione <=> (5-L-Glutamyl)-L-amino acid. Glutathione + L-Amino acid <=> Cys-Gly + (5-L-Glutamyl)-L-amino acid (R01262, EC 2.3.2.2). Catalysed by gamma-glutamyltranspeptidase / glutathione hydrolase: ggt.
Glutathione <=> R-S-Glutathione. RX + Glutathione <=> Halide + R-S-Glutathione (R03522, EC 2.5.1.18). Catalysed by glutathione S-transferase: M9980_00605, M9980_02215, M9980_02240, M9980_02810, M9980_04725, M9980_05035, M9980_07810, M9980_10910, M9980_11320, M9980_11565, M9980_13935.
R-S-Glutathione <=> R-S-Cysteinylglycine. R-S-Glutathione + H2O <=> R-S-Cysteinylglycine + L-Glutamate (R03916, EC 2.3.2.2). Catalysed by gamma-glutamyltranspeptidase / glutathione hydrolase: ggt.
R-S-Cysteinylglycine <=> S-Substituted L-cysteine. R-S-Cysteinylglycine + H2O <=> S-Substituted L-cysteine + Glycine (R04951, EC 3.4.11.1, 3.4.11.2). Catalysed by leucyl aminopeptidase: M9980_03900, M9980_04560; aminopeptidase N: pepN.
Glutathione disulfide <=> Glutathione. 2 Glutathione + NADP+ <=> Glutathione disulfide + NADPH + H+ (R00115, EC 1.8.1.7). Catalysed by glutathione reductase (NADPH): gorA (M9980_12860).
Glutathione disulfide <=> Glutathione. Hydrogen peroxide + 2 Glutathione <=> Glutathione disulfide + 2 H2O (R00274, EC 1.11.1.9). Catalysed by glutathione peroxidase: M9980_04325.
Glutathione disulfide <=> Glutathione. 2 Glutathione + ROOH <=> Glutathione disulfide + H2O + ROH (R12578, EC 1.11.1.27). Catalysed by glutaredoxin/glutathione-dependent peroxiredoxin: M9980_03495.
Nitroalkane <=> Nitrite. Ethylnitronate + Oxygen + Reduced FMN <=> Acetaldehyde + Nitrite + FMN + H2O (R00025, EC 1.13.12.16). Catalysed by nitronate monooxygenase: M9980_03980.
4-Carboxy-4-hydroxy-2-oxoadipate <=> Oxaloacetate. 4-Carboxy-4-hydroxy-2-oxoadipate <=> Oxaloacetate + Pyruvate (R00350, EC 4.1.3.17). Catalysed by 4-hydroxy-4-methyl-2-oxoglutarate aldolase: M9980_11065.
4-Hydroxy-2-oxoglutarate <=> Glyoxylate. 4-Hydroxy-2-oxoglutarate <=> Pyruvate + Glyoxylate (R00470, EC 4.1.3.42). Catalysed by 2-dehydro-3-deoxyphosphogluconate aldolase / (4S)-4-hydroxy-2-oxoglutarate aldolase: eda.
L-Asparagine <=> L-Aspartate. L-Asparagine + H2O <=> L-Aspartate + Ammonia (R00485, EC 3.5.1.1). Catalysed by L-asparaginase / beta-aspartyl-peptidase: M9980_08525.
L-Asparagine <=> L-Aspartate. ATP + L-Aspartate + L-Glutamine + H2O <=> AMP + Diphosphate + L-Asparagine + L-Glutamate (R00578, EC 6.3.5.4). Catalysed by asparagine synthase (glutamine-hydrolysing): M9980_06115, asnB (M9980_07610), M9980_08655, M9980_12405.
ITP <=> IMP. ITP + H2O <=> IMP + Diphosphate (R00720, EC 3.6.1.66). Catalysed by XTP/dITP diphosphohydrolase: rdgB; nucleoside triphosphate diphosphatase: mazG.
ITP <=> IDP. ATP + IDP <=> ADP + ITP (R00722, EC 2.7.4.6). Catalysed by nucleoside-diphosphate kinase: ndk.
Ethanol <=> Acetaldehyde. Ethanol + NAD+ <=> Acetaldehyde + NADH + H+ (R00754, EC 1.1.1.1). Catalysed by S-(hydroxymethyl)glutathione dehydrogenase / alcohol dehydrogenase: M9980_04775, M9980_08725.
Dolichyl phosphate D-mannose <=> GDP-mannose + Dolichyl phosphate. GDP-mannose + Dolichyl phosphate <=> GDP + Dolichyl phosphate D-mannose (R01009, EC 2.4.1.83). Catalysed by dolichol-phosphate mannosyltransferase: M9980_01925.
ADP-ribose <=> D-Ribose 5-phosphate. ADP-ribose + H2O <=> AMP + D-Ribose 5-phosphate (R01054, EC 3.6.1.13, 3.6.1.-). Catalysed by ADP-ribose diphosphatase: M9980_10625.
Acyl-[acyl-carrier protein] <=> trans-2,3-Dehydroacyl-[acyl-carrier protein]. Acyl-[acyl-carrier protein] + NADP+ <=> trans-2,3-Dehydroacyl-[acyl-carrier protein] + NADPH + H+ (R01404, EC 1.3.1.10). Catalysed by enoyl-[acyl-carrier protein] reductase I: fabI.
1,4-beta-D-Xylan <=> D-Xylose. D-Xylose + 1,4-beta-D-Xylan <=> 1,4-beta-D-Xylan + H2O (R01433, EC 3.2.1.37). Catalysed by xylan 1,4-beta-xylosidase: M9980_07165.
Cob(I)alamin <=> Cobamide coenzyme. ATP + Cob(I)alamin <=> Triphosphate + Cobamide coenzyme (R01492, EC 2.5.1.17). Catalysed by cob(I)alamin adenosyltransferase: M9980_10320.
Deoxycytidine <=> dCMP. dCMP + H2O <=> Deoxycytidine + Orthophosphate (R01664, EC 3.1.3.5). Catalysed by 5'/3'-nucleotidase: surE.
Pyridoxal <=> Pyridoxamine. Pyridoxamine + H2O + Oxygen <=> Pyridoxal + Ammonia + Hydrogen peroxide (R01710, EC 1.4.3.5). Catalysed by pyridoxamine 5'-phosphate oxidase: pdxH.
Pyridoxal <=> Pyridoxine. Pyridoxine + Oxygen <=> Pyridoxal + Hydrogen peroxide (R01711, EC 1.4.3.5). Catalysed by pyridoxamine 5'-phosphate oxidase: pdxH.
(R)-S-Lactoylglutathione <=> (R)-Lactate. (R)-S-Lactoylglutathione + H2O <=> Glutathione + (R)-Lactate (R01736, EC 3.1.2.6). Catalysed by hydroxyacylglutathione hydrolase: gloB (M9980_08900), M9980_11935.
O-Acetyl-L-homoserine <=> L-Homoserine. Acetyl-CoA + L-Homoserine <=> CoA + O-Acetyl-L-homoserine (R01776, EC 2.3.1.31). Catalysed by homoserine O-acetyltransferase/O-succinyltransferase: M9980_11720.
Quinate <=> 3-Dehydroquinate. Quinate + NAD+ <=> 3-Dehydroquinate + NADH + H+ (R01872, EC 1.1.1.24). Catalysed by quinate/shikimate dehydrogenase (NAD+): M9980_11075.
Imidazole-4-acetaldehyde <=> Imidazole-4-acetate. Imidazole-4-acetaldehyde + NAD+ + H2O <=> Imidazole-4-acetate + NADH + H+ (R04065, EC 1.2.1.3). Catalysed by aldehyde dehydrogenase (NAD+): M9980_13445.
Nicotinamide-beta-riboside <=> Nicotinamide D-ribonucleotide. Nicotinamide D-ribonucleotide + H2O <=> Nicotinamide-beta-riboside + Orthophosphate (R02323, EC 3.1.3.5). Catalysed by 5'/3'-nucleotidase: surE.
Nicotinamide D-ribonucleotide <=> NAD+. NAD+ + H2O <=> AMP + Nicotinamide D-ribonucleotide (R00103, EC 3.6.1.22, 3.6.1.9). Catalysed by NAD+ diphosphatase: nudC; nucleoside triphosphate diphosphatase: mazG.
Nicotinamide D-ribonucleotide <=> NAD+. ATP + Nicotinamide D-ribonucleotide <=> Diphosphate + NAD+ (R00137, EC 2.7.7.18). Catalysed by nicotinate-nucleotide adenylyltransferase: M9980_11655.
Nicotinamide D-ribonucleotide <=> Nicotinate D-ribonucleotide. Nicotinamide D-ribonucleotide + H2O <=> Nicotinate D-ribonucleotide + Ammonia (R02322, EC 3.5.1.42). Catalysed by nicotinamide-nucleotide amidase: M9980_05265.
Deoxycytidine <=> Deoxyuridine. Deoxycytidine + H2O <=> Deoxyuridine + Ammonia (R02485, EC 3.5.4.5). Catalysed by cytidine deaminase: M9980_05460.
Deoxyuridine <=> dUMP. ATP + Deoxyuridine <=> ADP + dUMP (R02099, EC 2.7.1.21). Catalysed by thymidine kinase: M9980_14250.
Deoxyuridine <=> dUMP. dUMP + H2O <=> Deoxyuridine + Orthophosphate (R02102, EC 3.1.3.5). Catalysed by 5'/3'-nucleotidase: surE.
(R)-S-Lactoylglutathione <=> Methylglyoxal. (R)-S-Lactoylglutathione <=> Glutathione + Methylglyoxal (R02530, EC 4.4.1.5). Catalysed by lactoylglutathione lyase: M9980_08895.
beta-D-Fructose 6-phosphate <=> alpha-D-Glucose 6-phosphate. alpha-D-Glucose 6-phosphate <=> beta-D-Fructose 6-phosphate (R02740, EC 5.3.1.9). Catalysed by glucose-6-phosphate isomerase: pgi.
3-Oxoacyl-[acyl-carrier protein] <=> (3R)-3-Hydroxyacyl-[acyl-carrier protein]. (3R)-3-Hydroxyacyl-[acyl-carrier protein] + NADP+ <=> 3-Oxoacyl-[acyl-carrier protein] + NADPH + H+ (R02767, EC 1.1.1.100). Catalysed by 3-oxoacyl-[acyl-carrier protein] reductase: M9980_00140, fabG, M9980_06220, M9980_09010.
(3R)-3-Hydroxyacyl-[acyl-carrier protein] <=> trans-2,3-Dehydroacyl-[acyl-carrier protein]. (3R)-3-Hydroxyacyl-[acyl-carrier protein] <=> trans-2,3-Dehydroacyl-[acyl-carrier protein] + H2O (R10208, EC 4.2.1.59). Catalysed by 3-hydroxyacyl-[acyl-carrier-protein] dehydratase: fabZ.
UDP-N-acetylmuramoyl-L-alanine <=> UDP-N-acetylmuramoyl-L-alanyl-D-glutamate. ATP + UDP-N-acetylmuramoyl-L-alanine + D-Glutamate <=> ADP + Orthophosphate + UDP-N-acetylmuramoyl-L-alanyl-D-glutamate (R02783, EC 6.3.2.9). Catalysed by UDP-N-acetylmuramoylalanine--D-glutamate ligase: murD (M9980_06930).
UDP-N-acetylmuramoyl-L-alanyl-gamma-D-glutamyl-L-lysine <=> UDPMurNAc(oyl-L-Ala-D-gamma-Glu-L-Lys-D-Ala-D-Ala). ATP + UDP-N-acetylmuramoyl-L-alanyl-gamma-D-glutamyl-L-lysine + D-Alanyl-D-alanine <=> ADP + Orthophosphate + UDPMurNAc(oyl-L-Ala-D-gamma-Glu-L-Lys-D-Ala-D-Ala) (R04573, EC 6.3.2.10). Catalysed by UDP-N-acetylmuramoyl-tripeptide--D-alanyl-D-alanine ligase: M9980_06940.
UDPMurNAc(oyl-L-Ala-D-gamma-Glu-L-Lys-D-Ala-D-Ala) <=> MurAc(oyl-L-Ala-D-gamma-Glu-L-Lys-D-Ala-D-Ala)-diphospho-undecaprenol. UDPMurNAc(oyl-L-Ala-D-gamma-Glu-L-Lys-D-Ala-D-Ala) + di-trans,poly-cis-Undecaprenyl phosphate <=> UMP + MurAc(oyl-L-Ala-D-gamma-Glu-L-Lys-D-Ala-D-Ala)-diphospho-undecaprenol (R05629, EC 2.7.8.13). Catalysed by phospho-N-acetylmuramoyl-pentapeptide-transferase: mraY.
MurAc(oyl-L-Ala-D-gamma-Glu-L-Lys-D-Ala-D-Ala)-diphospho-undecaprenol <=> Undecaprenyl-diphospho-N-acetylmuramoyl-(N-acetylglucosamine)-L-alanyl-gamma-D-glutamyl-L-lysyl-D-alanyl-D-alanine. MurAc(oyl-L-Ala-D-gamma-Glu-L-Lys-D-Ala-D-Ala)-diphospho-undecaprenol + UDP-N-acetyl-alpha-D-glucosamine <=> Undecaprenyl-diphospho-N-acetylmuramoyl-(N-acetylglucosamine)-L-alanyl-gamma-D-glutamyl-L-lysyl-D-alanyl-D-alanine + UDP (R05662, EC 2.4.1.227). Catalysed by UDP-N-acetylglucosamine--N-acetylmuramyl-(pentapeptide) pyrophosphoryl-undecaprenol N-acetylglucosamine transferase: murG.
XTP <=> Xanthosine 5'-phosphate. XTP + H2O <=> Xanthosine 5'-phosphate + Diphosphate (R02720, EC 3.6.1.66). Catalysed by XTP/dITP diphosphohydrolase: rdgB.
Pantetheine <=> Pantetheine 4'-phosphate. ATP + Pantetheine <=> ADP + Pantetheine 4'-phosphate (R02971, EC 2.7.1.33). Catalysed by type III pantothenate kinase: M9980_05010.
UDP-N-acetylmuramoyl-L-alanine <=> UDP-N-acetylmuramate. ATP + UDP-N-acetylmuramate + L-Alanine <=> ADP + Orthophosphate + UDP-N-acetylmuramoyl-L-alanine (R03193, EC 6.3.2.8). Catalysed by UDP-N-acetylmuramate--alanine ligase: murC (M9980_06915), M9980_08850.
4-Trimethylammoniobutanal <=> 4-Trimethylammoniobutanoate. 4-Trimethylammoniobutanal + NAD+ + H2O <=> 4-Trimethylammoniobutanoate + NADH + H+ (R03283, EC 1.2.1.3). Catalysed by aldehyde dehydrogenase (NAD+): M9980_13445.
3'-AMP <=> Adenosine. 3'-AMP + H2O <=> Adenosine + Orthophosphate (R01562, EC 3.1.3.6). Catalysed by 5'/3'-nucleotidase: surE.
3'-UMP <=> Uridine. 3'-UMP + H2O <=> Uridine + Orthophosphate (R01877, EC 3.1.3.6). Catalysed by 5'/3'-nucleotidase: surE.
Carbamate <=> Carbamoyl phosphate. ATP + Carbamate <=> ADP + Carbamoyl phosphate (R01395, EC 6.3.5.5). Catalysed by carbamoyl-phosphate synthase large subunit: carB; carbamoyl-phosphate synthase small subunit: carA.
D-Allose 6-phosphate <=> D-Allulose 6-phosphate (R09030, EC 5.3.1.6). Catalysed by ribose 5-phosphate isomerase B: rpiB.
L-Selenocysteine <=> L-Alanine + Hydrogen selenide. L-Selenocysteine + Reduced acceptor <=> Hydrogen selenide + L-Alanine + Acceptor (R03599, EC 4.4.1.16). Catalysed by cysteine desulfurase / selenocysteine lyase: M9980_07905.
Phylloquinone <=> Phylloquinol. Phylloquinone + NADH + H+ <=> Phylloquinol + NAD+ (R03816, EC 1.6.5.2). Catalysed by NAD(P)H dehydrogenase (quinone): wrbA.
Glutaminyl-tRNA <=> L-Glutamyl-tRNA(Gln). Glutaminyl-tRNA + L-Glutamate + Orthophosphate + ADP <=> L-Glutamyl-tRNA(Gln) + L-Glutamine + ATP + H2O (R03905, EC 6.3.5.7). Catalysed by aspartyl-tRNA(Asn)/glutamyl-tRNA(Gln) amidotransferase subunit A: gatA (M9980_03250); aspartyl-tRNA(Asn)/glutamyl-tRNA(Gln) amidotransferase subunit B: gatB (M9980_03255); aspartyl-tRNA(Asn)/glutamyl-tRNA(Gln) amidotransferase subunit C: gatC (M9980_03245).
3'-CMP <=> Cytidine. 3'-CMP + H2O <=> Cytidine + Orthophosphate (R02370, EC 3.1.3.6). Catalysed by 5'/3'-nucleotidase: surE.
3-Hydroxyisovaleryl-CoA <=> 3-Methylcrotonyl-CoA. 3-Hydroxyisovaleryl-CoA <=> 3-Methylcrotonyl-CoA + H2O (R04137, EC 4.2.1.17). Catalysed by enoyl-CoA hydratase: M9980_02360.
(2S,3S)-3-Hydroxy-2-methylbutanoyl-CoA <=> 2-Methylbut-2-enoyl-CoA. (2S,3S)-3-Hydroxy-2-methylbutanoyl-CoA <=> 2-Methylbut-2-enoyl-CoA + H2O (R04204, EC 4.2.1.17). Catalysed by enoyl-CoA hydratase: M9980_02360.
2-Methylbut-2-enoyl-CoA <=> (S)-2-Methylbutanoyl-CoA. (S)-2-Methylbutanoyl-CoA + Acceptor <=> 2-Methylbut-2-enoyl-CoA + Reduced acceptor (R03172, EC 1.3.8.7). Catalysed by acyl-CoA dehydrogenase: M9980_04770.
2-Hydroxy-2-hydropyrone-4,6-dicarboxylate <=> 2-Pyrone-4,6-dicarboxylate. 2-Hydroxy-2-hydropyrone-4,6-dicarboxylate + NAD+ <=> 2-Pyrone-4,6-dicarboxylate + NADH + H+ (R04278, EC 1.1.1.312). Catalysed by 2-hydroxy-4-carboxymuconate semialdehyde hemiacetal dehydrogenase: M9980_11030.
2-Pyrone-4,6-dicarboxylate <=> (1E)-4-Oxobut-1-ene-1,2,4-tricarboxylate. 2-Pyrone-4,6-dicarboxylate + H2O <=> (1E)-4-Oxobut-1-ene-1,2,4-tricarboxylate (R04277, EC 3.1.1.57). Catalysed by 2-pyrone-4,6-dicarboxylate lactonase: M9980_11045.
(1E)-4-Oxobut-1-ene-1,2,4-tricarboxylate <=> (1E,3E)-4-Hydroxybuta-1,3-diene-1,2,4-tricarboxylate (R07839, EC 5.3.2.8). Catalysed by 4-oxalomesaconate tautomerase: M9980_11070.
2-Hydroxy-2-hydropyrone-4,6-dicarboxylate <=> 2-Pyrone-4,6-dicarboxylate. 2-Hydroxy-2-hydropyrone-4,6-dicarboxylate + NADP+ <=> 2-Pyrone-4,6-dicarboxylate + NADPH + H+ (R04279, EC 1.1.1.312). Catalysed by 2-hydroxy-4-carboxymuconate semialdehyde hemiacetal dehydrogenase: M9980_11030.
4-Carboxy-4-hydroxy-2-oxoadipate <=> (1E)-4-Oxobut-1-ene-1,2,4-tricarboxylate. 4-Carboxy-4-hydroxy-2-oxoadipate <=> (1E)-4-Oxobut-1-ene-1,2,4-tricarboxylate + H2O (R04478, EC 4.2.1.83). Catalysed by 4-oxalmesaconate hydratase: M9980_11050.
Phenylpropanoate <=> cis-3-(Carboxy-ethyl)-3,5-cyclo-hexadiene-1,2-diol. Phenylpropanoate + Oxygen + NADH + H+ <=> cis-3-(Carboxy-ethyl)-3,5-cyclo-hexadiene-1,2-diol + NAD+ (R06782, EC 1.14.12.19). Catalysed by 3-phenylpropionate/trans-cinnamate dioxygenase ferredoxin reductase component: M9980_13165.
5-Hydroxyindoleacetaldehyde <=> 5-Hydroxyindoleacetate. 5-Hydroxyindoleacetaldehyde + NAD+ + H2O <=> 5-Hydroxyindoleacetate + H+ + NADH (R04903, EC 1.2.1.3). Catalysed by aldehyde dehydrogenase (NAD+): M9980_13445.
L-Selenocystathionine <=> Selenohomocysteine. L-Selenocystathionine + H2O <=> Selenohomocysteine + Ammonia + Pyruvate (R04941, EC 4.4.1.13). Catalysed by cysteine-S-conjugate beta-lyase: metC.
Selenohomocysteine <=> L-Selenomethionine. Selenohomocysteine + 5-Methyltetrahydropteroyltri-L-glutamate <=> L-Selenomethionine + Tetrahydropteroyltri-L-glutamate (R09365, EC 2.1.1.13). Catalysed by 5-methyltetrahydrofolate--homocysteine methyltransferase: M9980_13200, metH.
L-Selenomethionine <=> Methaneselenol. L-Selenomethionine + H2O <=> Methaneselenol + Ammonia + 2-Oxobutanoate (R04770, EC 4.4.1.11). Catalysed by methionine-gamma-lyase: M9980_12455.
L-Selenomethionine <=> Selenomethionyl-tRNA(Met). ATP + L-Selenomethionine + tRNA(Met) <=> AMP + Diphosphate + Selenomethionyl-tRNA(Met) (R04773, EC 6.1.1.10). Catalysed by methionyl-tRNA synthetase: metG (M9980_05195).
Guanosine 3'-phosphate <=> Guanosine. Guanosine 3'-phosphate + H2O <=> Guanosine + Orthophosphate (R02148, EC 3.1.3.6). Catalysed by 5'/3'-nucleotidase: surE.
Ethanol <=> Acetaldehyde. Ethanol + 2 Ferricytochrome c <=> 2 Ferrocytochrome c + Acetaldehyde + 2 H+ (R05198, EC 1.1.2.8). Catalysed by alcohol dehydrogenase (cytochrome c): M9980_03740.
trans-3-Chloroacrylic acid <=> trans-3-Chloroallyl aldehyde. trans-3-Chloroallyl aldehyde + H2O <=> trans-3-Chloroacrylic acid + 2 H+ (R05237, EC 1.2.1.3). Catalysed by aldehyde dehydrogenase (NAD+): M9980_13445.
trans-3-Chloroallyl aldehyde <=> trans-3-Chloro-2-propene-1-ol. trans-3-Chloro-2-propene-1-ol + NAD+ <=> trans-3-Chloroallyl aldehyde + NADH + H+ (R05233, EC 1.1.1.1). Catalysed by S-(hydroxymethyl)glutathione dehydrogenase / alcohol dehydrogenase: M9980_04775, M9980_08725.
cis-3-Chloroacrylic acid <=> cis-3-Chloroallyl aldehyde. cis-3-Chloroallyl aldehyde + H2O <=> cis-3-Chloroacrylic acid + 2 H+ (R05238, EC 1.2.1.3). Catalysed by aldehyde dehydrogenase (NAD+): M9980_13445.
cis-3-Chloroallyl aldehyde <=> cis-3-Chloro-2-propene-1-ol. cis-3-Chloro-2-propene-1-ol + NAD+ <=> cis-3-Chloroallyl aldehyde + NADH + H+ (R05234, EC 1.1.1.1). Catalysed by S-(hydroxymethyl)glutathione dehydrogenase / alcohol dehydrogenase: M9980_04775, M9980_08725.
Chloroacetic acid <=> Chloroacetaldehyde. Chloroacetaldehyde + NAD+ + H2O <=> Chloroacetic acid + NADH + H+ (R05286, EC 1.2.1.3). Catalysed by aldehyde dehydrogenase (NAD+): M9980_13445.
Chloroacetaldehyde <=> 2-Chloroethanol. 2-Chloroethanol + 2 Ferricytochrome c <=> Chloroacetaldehyde + 2 Ferrocytochrome c + 2 H+ (R05285, EC 1.1.2.8). Catalysed by alcohol dehydrogenase (cytochrome c): M9980_03740.
Adipyl-CoA <=> 5-Carboxy-2-pentenoyl-CoA. Adipyl-CoA + FAD <=> 5-Carboxy-2-pentenoyl-CoA + FADH2 (R06943, EC 1.3.99.-). Catalysed by acyl-CoA dehydrogenase: M9980_11255.
cis-2-Chloro-4-carboxymethylenebut-2-en-1,4-olide <=> 2-Chloromaleylacetate. cis-2-Chloro-4-carboxymethylenebut-2-en-1,4-olide + H2O <=> 2-Chloromaleylacetate (R05511, EC 3.1.1.45). Catalysed by carboxymethylenebutenolidase: M9980_12120.
L-Allothreonine <=> Glycine. L-Allothreonine <=> Glycine + Acetaldehyde (R06171, EC 4.1.2.48). Catalysed by threonine aldolase: M9980_10345.
4-Fluoromuconolactone <=> 2-Maleylacetate. 4-Fluoromuconolactone + H2O <=> 2-Maleylacetate + Hydrofluoric acid (R08121, EC 3.1.1.45). Catalysed by carboxymethylenebutenolidase: M9980_12120.
Linamarin <=> Acetone cyanohydrin. Linamarin + H2O <=> Acetone cyanohydrin + beta-D-Glucose (R10040, EC 3.2.1.21). Catalysed by beta-glucosidase: bglX; beta-glucosidase: M9980_13260.
(S)-2-Aminobutanoate <=> 2-Oxobutanoate. (S)-2-Aminobutanoate + 2-Oxoglutarate <=> 2-Oxobutanoate + L-Glutamate (R10991, EC 2.6.1.42). Catalysed by branched-chain amino acid aminotransferase: M9980_09325.
(S)-2-Aminobutanoate <=> gamma-L-Glutamyl-L-2-aminobutyrate. ATP + L-Glutamate + (S)-2-Aminobutanoate <=> ADP + Orthophosphate + gamma-L-Glutamyl-L-2-aminobutyrate (R10993, EC 6.3.2.2). Catalysed by glutamate---cysteine ligase: M9980_08455.
gamma-L-Glutamyl-L-2-aminobutyrate <=> Ophthalmate. ATP + gamma-L-Glutamyl-L-2-aminobutyrate + Glycine <=> ADP + Orthophosphate + Ophthalmate (R10994, EC 6.3.2.3). Catalysed by glutathione synthase: gshB.
Acyl-[acyl-carrier protein] <=> Acyl phosphate. Acyl-[acyl-carrier protein] + Orthophosphate <=> Acyl phosphate + Acyl-carrier protein (R12240, EC 2.3.1.274). Catalysed by phosphate acyltransferase: plsX (M9980_11920).
Daidzin <=> Daidzein. Daidzin + H2O <=> Daidzein + beta-D-Glucose (R13051, EC 3.2.1.21). Catalysed by beta-glucosidase: bglX; beta-glucosidase: M9980_13260.
Acyl-[acyl-carrier protein] + Malonyl-[acyl-carrier protein] <=> 3-Oxoacyl-[acyl-carrier protein] + CO2 + Acyl-carrier protein (R02768, EC 2.3.1.179). Catalysed by 3-oxoacyl-[acyl-carrier-protein] synthase II: fabF.

## Other genes on the map
petA (M9980_01655): ubiquinol-cytochrome c reductase iron-sulfur subunit [K00411; EC 7.1.1.8]
M9980_01660: cytochrome b N-terminal domain-containing protein [K00412]
M9980_01665: cytochrome c1 [K00413]
M9980_01870: F0F1 ATP synthase subunit A [K02108]
M9980_01880: ATPase [K02109]
M9980_01885: F0F1 ATP synthase subunit B [K02109]
M9980_01875: F0F1 ATP synthase subunit C [K02110]
atpA (M9980_01555): F0F1 ATP synthase subunit alpha [K02111; EC 7.1.2.2, 7.2.2.1]
atpD (M9980_01545): F0F1 ATP synthase subunit beta [K02112; EC 7.1.2.2, 7.2.2.1]
M9980_01560: F0F1 ATP synthase subunit delta [K02113]
M9980_01540: ATP synthase F1 subunit epsilon [K02114]
M9980_01550: F0F1 ATP synthase subunit gamma [K02115]
M9980_10445: cytochrome c oxidase assembly protein [K02258]
ctaD (M9980_10430): cytochrome c oxidase subunit I [K02274; EC 7.1.1.9]
coxB (M9980_10425): cytochrome c oxidase subunit II [K02275; EC 7.1.1.9]
M9980_10450: cytochrome c oxidase subunit 3 [K02276; EC 7.1.1.9]
M9980_06950: penicillin-binding protein 2 [K03587; EC 3.4.16.4]
mtgA (M9980_06030): monofunctional biosynthetic peptidoglycan transglycosylase [K03814; EC 2.4.99.28]
M9980_12020: PBP1A family penicillin-binding protein [K05366; EC 2.4.99.28, 3.4.16.4]
M9980_12670: transglycosylase domain-containing protein [K05366; EC 2.4.99.28, 3.4.16.4]
mrdA (M9980_04175): penicillin-binding protein 2 [K05515; EC 3.4.16.4]
M9980_05180: D-alanyl-D-alanine carboxypeptidase [K07258; EC 3.4.16.4]
M9980_10550: cytochrome c family protein [K08738]
M9980_06715: NAD(P)H-binding protein [K28561; EC 1.-.-.-]

## Modules complete in this genome
Valine/isoleucine biosynthesis, pyruvate => valine / 2-oxobutanoate => isoleucine (M00019)
Serine biosynthesis, glycerate-3P => serine (M00020)
Cysteine biosynthesis, serine => cysteine (M00021)
Shikimate pathway, phosphoenolpyruvate + erythrose-4P => chorismate (M00022)
Tryptophan biosynthesis, chorismate => tryptophan (M00023)
Tetrahydrofolate biosynthesis, GTP => THF (M00126)
Histidine biosynthesis, PRPP => histidine (M00026)
Ornithine biosynthesis, glutamate => ornithine (M00028)
De novo purine biosynthesis, PRPP + glutamine => IMP (M00048)
Adenine ribonucleotide biosynthesis, IMP => ADP,ATP (M00049)
Guanine ribonucleotide biosynthesis, IMP => GDP,GTP (M00050)
Pyrimidine ribonucleotide biosynthesis, UMP => UDP/UTP,CDP/CTP (M00052)
Deoxyribonucleotide biosynthesis, ADP/GDP/CDP/UDP => dATP/dGTP/dCTP/dUTP (M00053)
beta-Oxidation, acyl-CoA synthesis (M00086)
Histidine degradation, histidine => N-formiminoglutamate => glutamate (M00045)
NADH:quinone oxidoreductase, prokaryotes (M00144)
Succinate dehydrogenase, prokaryotes (M00149)
Citrate cycle, first carbon oxidation, oxaloacetate => 2-oxoglutarate (M00010)
Citrate cycle, second carbon oxidation, 2-oxoglutarate => oxaloacetate (M00011)
Glyoxylate cycle (M00012)
Glycolysis, core module involving three-carbon compounds (M00002)
Gluconeogenesis, oxaloacetate => fructose-6P (M00003)
PRPP biosynthesis, ribose-5P => PRPP (M00005)
NAD biosynthesis, aspartate => quinolinate => NAD (M00115)
Glutathione biosynthesis, glutamate => glutathione (M00118)
Pentose phosphate pathway, non-oxidative phase, fructose-6P => ribose-5P (M00007)
Entner-Doudoroff pathway, glucose-6P => glyceraldehyde-3P + pyruvate (M00008)
Citrate cycle (TCA cycle, Krebs cycle) (M00009)
Proline biosynthesis, glutamate => proline (M00015)
Lysine biosynthesis, succinyl-DAP pathway, aspartate => lysine (M00016)
Threonine biosynthesis, aspartate => homoserine => threonine (M00018)
Coenzyme A biosynthesis, pantothenate => CoA (M00120)
Lycopene biosynthesis, geranylgeranyl-PP => lycopene (M00097)
Propanoyl-CoA metabolism, propanoyl-CoA => succinyl-CoA (M00741)
Cytochrome bc1 complex respiratory unit (M00151)
Cytochrome c oxidase, prokaryotes (M00155)
Glycine cleavage system (M00621)
Isoleucine biosynthesis, threonine => 2-oxobutanoate => isoleucine (M00570)
F-type ATPase, prokaryotes and chloroplasts (M00157)
Leucine biosynthesis, 2-oxoisovalerate => 2-oxoisocaproate (M00432)
Fatty acid biosynthesis, initiation (M00082)
Fatty acid biosynthesis, elongation (M00083)
CAM (Crassulacean acid metabolism), dark (M00168)
Pyruvate oxidation, pyruvate => acetyl-CoA (M00307)
beta-Oxidation (M00087)
Phosphatidylethanolamine (PE) biosynthesis, PA => PS => PE (M00093)
CAM (Crassulacean acid metabolism), light (M00169)
Arginine biosynthesis, ornithine => arginine (M00844)
Lipoic acid biosynthesis, plants and bacteria, octanoyl-ACP => dihydrolipoyl-E2/H (M00881)
Molybdenum cofactor biosynthesis, GTP => molybdenum cofactor (M00880)
Pyrimidine deoxyribonucleotide biosynthesis, UDP => dTTP (M00938)
Proline degradation, proline => glutamate (M00970)
Guanine ribonucleotide degradation, GMP => Urate (M00959)
UDP-GlcNAc biosynthesis, prokaryotes, Fru-6P => UDP-GlcNAc (M00909)
Adenine ribonucleotide degradation, AMP => Urate (M00958)
UDP-MurNAc biosynthesis, Fru-6P => UDP-MurNAc (M00995)
UDP-GlcA/GalA biosynthesis, UDP-Glc => UDP-GlcA => UDP-GalA (M00999)
UDP-ManNAcA biosynthesis, UDP-GlcNAc => UDP-ManNAcA (M01014)
Zeaxanthin biosynthesis, lycopene => beta-carotene => zeaxanthin (M01045)
GDP-Man biosynthesis, Fru-6P => GDP-Man (M01000)
